Lactobacillus rhamnosus strain Lrh28 (Tjmoutinho/Lactobacillus): D-Glutamine and D-glutamate metabolism
Organism: Lacticaseibacillus rhamnosus
3 reactions and 3 genes.
The model file names no subsystems; reactions are grouped by the subsystem or pathway that their identifiers have in BiGG, VMH, KEGG or MetaCyc, so a group may be only a fragment of its pathway.

- L-Glutamate ⇌ D-Glutamate in the cytosol. glutamate racemase (EC 5.1.1.3), encoded by 47715_._158_._peg_._30 or 47715_._158_._peg_._1297.
- ATP + D-Glutamate + UDP-N-acetylmuramoyl-L-alanine → ADP + Phosphate + H+ + UDP-N-acetylmuramoyl-L-alanyl-D-glutamate in the cytosol. UDP-N-acetylmuramoyl-L-alanine:D-glutamate ligase(ADP-forming) (EC 6.3.2.9), encoded by 47715_._158_._peg_._2640.
- ATP + L-Alanine + UDP-MurNAc → ADP + Phosphate + H+ + UDP-N-acetylmuramoyl-L-alanine in the cytosol. UDP-N-acetylmuramate:L-alanine ligase (ADP-forming) (EC 6.3.2.8), no gene assigned.

Genes: 47715_._158_._peg_._2640, 47715_._158_._peg_._30, 47715_._158_._peg_._1297